ecModel (SysBioChalmers/EnzymeConstrained_humanModels): Fatty acid oxidation (part 6 of 7)
Organism: Homo sapiens
961 reactions and 56 genes.

712. Long-Chain-Fatty-Acid---Coa Ligase (No3) (r1253No3)
   0.0095785 prot_P33121 [extracellular] + pmet_r1253 [endoplasmic reticulum] → AMP [endoplasmic reticulum] + PPi [endoplasmic reticulum] + stearoyl-CoA [endoplasmic reticulum]
   Genes: ACSL1

713. Long-Chain-Fatty-Acid---Coa Ligase (No4) (r1253No4)
   0.0095785 prot_Q9ULC5 [extracellular] + pmet_r1253 [endoplasmic reticulum] → AMP [endoplasmic reticulum] + PPi [endoplasmic reticulum] + stearoyl-CoA [endoplasmic reticulum]
   Genes: ACSL5

714. Long-Chain-Fatty-Acid---Coa Ligase (arm) (arm_r1259)
   ATP + CoA + linolenate → pmet_r1259  (endoplasmic reticulum)
   Genes: ACSL4 or ACSL3 or ACSL1 or ACSL5

715. Long-Chain-Fatty-Acid---Coa Ligase (No1) (r1259No1)
   0.0095785 prot_O60488 [extracellular] + pmet_r1259 [endoplasmic reticulum] → AMP [endoplasmic reticulum] + gamma-linolenoyl-CoA [endoplasmic reticulum] + PPi [endoplasmic reticulum]
   Genes: ACSL4

716. Long-Chain-Fatty-Acid---Coa Ligase (No2) (r1259No2)
   0.0095785 prot_O95573 [extracellular] + pmet_r1259 [endoplasmic reticulum] → AMP [endoplasmic reticulum] + gamma-linolenoyl-CoA [endoplasmic reticulum] + PPi [endoplasmic reticulum]
   Genes: ACSL3

717. Long-Chain-Fatty-Acid---Coa Ligase (No3) (r1259No3)
   0.0095785 prot_P33121 [extracellular] + pmet_r1259 [endoplasmic reticulum] → AMP [endoplasmic reticulum] + gamma-linolenoyl-CoA [endoplasmic reticulum] + PPi [endoplasmic reticulum]
   Genes: ACSL1

718. Long-Chain-Fatty-Acid---Coa Ligase (No4) (r1259No4)
   0.0095785 prot_Q9ULC5 [extracellular] + pmet_r1259 [endoplasmic reticulum] → AMP [endoplasmic reticulum] + gamma-linolenoyl-CoA [endoplasmic reticulum] + PPi [endoplasmic reticulum]
   Genes: ACSL5

719. Long-Chain-Acyl Coenzyme A Dehydrogenase (arm) (arm_r1481)
   3-oxooleoyl-CoA + CoA → pmet_r1481  (mitochondria)
   Genes: (HADHB and ACAA2) or (ACAA1 and HADHB)

720. Long-Chain-Acyl Coenzyme A Dehydrogenase (No1) (r1481No1)
   1.8769e-05 prot_P42765 [extracellular] + 1.8769e-05 prot_P55084 [extracellular] + pmet_r1481 [mitochondria] → acetyl-CoA [mitochondria] + palmitoleoyl-CoA [mitochondria]
   Genes: HADHB and ACAA2

721. Long-Chain-Acyl Coenzyme A Dehydrogenase (No2) (r1481No2)
   1.8769e-05 prot_P55084 [extracellular] + 1.8769e-05 prot_P09110 [extracellular] + pmet_r1481 [mitochondria] → acetyl-CoA [mitochondria] + palmitoleoyl-CoA [mitochondria]
   Genes: ACAA1 and HADHB

722. Long-Chain-Fatty-Acid- Coenzyme A Ligase (arm) (arm_RE2912M)
   ATP + CoA + palmitolate → pmet_RE2912M  (mitochondria)
   Genes: ACSL4 or ACSL3 or ACSL1 or ACSL5

723. Long-Chain-Fatty-Acid- Coenzyme A Ligase (No1) (RE2912MNo1)
   0.0095785 prot_O60488 [extracellular] + pmet_RE2912M [mitochondria] → AMP [mitochondria] + palmitoleoyl-CoA [mitochondria] + PPi [mitochondria]
   Genes: ACSL4

724. Long-Chain-Fatty-Acid- Coenzyme A Ligase (No2) (RE2912MNo2)
   0.0095785 prot_O95573 [extracellular] + pmet_RE2912M [mitochondria] → AMP [mitochondria] + palmitoleoyl-CoA [mitochondria] + PPi [mitochondria]
   Genes: ACSL3

725. Long-Chain-Fatty-Acid- Coenzyme A Ligase (No3) (RE2912MNo3)
   0.0095785 prot_P33121 [extracellular] + pmet_RE2912M [mitochondria] → AMP [mitochondria] + palmitoleoyl-CoA [mitochondria] + PPi [mitochondria]
   Genes: ACSL1

726. Long-Chain-Fatty-Acid- Coenzyme A Ligase (No4) (RE2912MNo4)
   0.0095785 prot_Q9ULC5 [extracellular] + pmet_RE2912M [mitochondria] → AMP [mitochondria] + palmitoleoyl-CoA [mitochondria] + PPi [mitochondria]
   Genes: ACSL5

727. Acyl Coenzyme A Oxidase (No1) (RE2998MNo1)
   cis,cis-myristo-5,8-dienoyl-CoA [mitochondria] + O2 [mitochondria] + 12.8601 prot_Q15067 [extracellular] → H2O2 [mitochondria] + trans-2-cis,cis-5,8-tetradecatrienoyl-CoA [mitochondria]
   Genes: ACOX1

728. RE3110R (arm) (arm_RE3110R)
   (6Z,9Z,12Z,15Z)-octadecatetraenoyl-CoA + H+ + malonyl-CoA → pmet_RE3110R  (endoplasmic reticulum)
   Genes: ELOVL5 or ELOVL1 or ELOVL6 or ELOVL2

729. RE3110R (No1) (RE3110RNo1)
   0.00010288 prot_Q9NYP7 [extracellular] + pmet_RE3110R [endoplasmic reticulum] → CO2 [endoplasmic reticulum] + CoA [endoplasmic reticulum] + 3-keto-eicosa-8,11,14,17-all-cis-tetraenoyl-CoA [endoplasmic reticulum]
   Genes: ELOVL5

730. RE3112R (No1) (RE3112RNo1)
   H+ [endoplasmic reticulum] + NADPH [endoplasmic reticulum] + 3-keto-eicosa-8,11,14,17-all-cis-tetraenoyl-CoA [endoplasmic reticulum] + 3.8052e-06 prot_Q9BW60 [extracellular] → NADP+ [endoplasmic reticulum] + 3(S)-hydroxy-all-cis-8,11,14,17-eicosatetraenoyl-CoA [endoplasmic reticulum]
   Genes: ELOVL1

731. RE3113R (No1) (RE3113RNo1)
   3(S)-hydroxy-all-cis-8,11,14,17-eicosatetraenoyl-CoA [endoplasmic reticulum] + 1.4172e-07 prot_Q9BW60 [extracellular] → H2O [endoplasmic reticulum] + eicosa-(2E,8Z,11Z,14Z,17Z)-pentaenoyl-CoA [endoplasmic reticulum]
   Genes: ELOVL1

732. RE3106R (No1) (RE3106RNo1)
   H+ [endoplasmic reticulum] + NADPH [endoplasmic reticulum] + eicosa-(2E,8Z,11Z,14Z,17Z)-pentaenoyl-CoA [endoplasmic reticulum] + 3.8052e-06 prot_Q9BW60 [extracellular] → (8Z,11Z,14Z,17Z)-eicosatetraenoyl-CoA [endoplasmic reticulum] + NADP+ [endoplasmic reticulum]
   Genes: ELOVL1

733. RE3170R (arm) (arm_RE3170R)
   (8Z,11Z,14Z,17Z)-eicosatetraenoyl-CoA + H+ + malonyl-CoA → pmet_RE3170R  (endoplasmic reticulum)
   Genes: ELOVL5 or ELOVL1 or ELOVL6 or ELOVL2

734. RE3170R (No1) (RE3170RNo1)
   0.00010288 prot_Q9NYP7 [extracellular] + pmet_RE3170R [endoplasmic reticulum] → CO2 [endoplasmic reticulum] + CoA [endoplasmic reticulum] + 3-oxo-docosa-10,13,16,19-all-cis-tetraenoyl-CoA [endoplasmic reticulum]
   Genes: ELOVL5

735. RE3171R (No1) (RE3171RNo1)
   H+ [endoplasmic reticulum] + NADPH [endoplasmic reticulum] + 3-oxo-docosa-10,13,16,19-all-cis-tetraenoyl-CoA [endoplasmic reticulum] + 3.8052e-06 prot_Q9BW60 [extracellular] → NADP+ [endoplasmic reticulum] + 3(S)-hydroxy-docosa-10,13,16,19-all-cis-tetraenoyl-CoA [endoplasmic reticulum]
   Genes: ELOVL1

736. RE3172R (No1) (RE3172RNo1)
   3(S)-hydroxy-docosa-10,13,16,19-all-cis-tetraenoyl-CoA [endoplasmic reticulum] + 1.4172e-07 prot_Q9BW60 [extracellular] → H2O [endoplasmic reticulum] + trans,cis,cis,cis,cis-2,10,13,16,19-docosapentaenoyl-CoA [endoplasmic reticulum]
   Genes: ELOVL1

737. RE3169R (No1) (RE3169RNo1)
   H+ [endoplasmic reticulum] + NADPH [endoplasmic reticulum] + trans,cis,cis,cis,cis-2,10,13,16,19-docosapentaenoyl-CoA [endoplasmic reticulum] + 3.8052e-06 prot_Q9BW60 [extracellular] → 10,13,16,19-docosatetraenoyl-CoA [endoplasmic reticulum] + NADP+ [endoplasmic reticulum]
   Genes: ELOVL1

738. RE3174R (arm) (arm_RE3174R)
   10,13,16,19-docosatetraenoyl-CoA + H+ + malonyl-CoA → pmet_RE3174R  (endoplasmic reticulum)
   Genes: ELOVL5 or ELOVL1 or ELOVL6 or ELOVL2

739. RE3174R (No1) (RE3174RNo1)
   0.00010288 prot_Q9NYP7 [extracellular] + pmet_RE3174R [endoplasmic reticulum] → CO2 [endoplasmic reticulum] + CoA [endoplasmic reticulum] + 3-oxo-tetracosa-12,15,18,21-all-cis-tetraenoyl-CoA [endoplasmic reticulum]
   Genes: ELOVL5

740. RE3175R (No1) (RE3175RNo1)
   H+ [endoplasmic reticulum] + NADPH [endoplasmic reticulum] + 3-oxo-tetracosa-12,15,18,21-all-cis-tetraenoyl-CoA [endoplasmic reticulum] + 3.8052e-06 prot_Q9BW60 [extracellular] → NADP+ [endoplasmic reticulum] + 3(S)-hydroxy-tetracosa-12,15,18,21-all-cis-tetraenoyl-CoA [endoplasmic reticulum]
   Genes: ELOVL1

741. RE3176R (No1) (RE3176RNo1)
   3(S)-hydroxy-tetracosa-12,15,18,21-all-cis-tetraenoyl-CoA [endoplasmic reticulum] + 1.4172e-07 prot_Q9BW60 [extracellular] → H2O [endoplasmic reticulum] + trans,cis,cis,cis,cis-2,12,15,18,21-tetracosapentaenoyl-CoA [endoplasmic reticulum]
   Genes: ELOVL1

742. RE3173R (No1) (RE3173RNo1)
   H+ [endoplasmic reticulum] + NADPH [endoplasmic reticulum] + trans,cis,cis,cis,cis-2,12,15,18,21-tetracosapentaenoyl-CoA [endoplasmic reticulum] + 3.8052e-06 prot_Q9BW60 [extracellular] → 12,15,18,21-tetracosatetraenoyl-CoA [endoplasmic reticulum] + NADP+ [endoplasmic reticulum]
   Genes: ELOVL1

743. RE3173R (reversible) (No1) (RE3173R_REVNo1)
   12,15,18,21-tetracosatetraenoyl-CoA [endoplasmic reticulum] + NADP+ [endoplasmic reticulum] + 1.4172e-07 prot_Q9BW60 [extracellular] → H+ [endoplasmic reticulum] + NADPH [endoplasmic reticulum] + trans,cis,cis,cis,cis-2,12,15,18,21-tetracosapentaenoyl-CoA [endoplasmic reticulum]
   Genes: ELOVL1

744. RE3176R (reversible) (No1) (RE3176R_REVNo1)
   H2O [endoplasmic reticulum] + trans,cis,cis,cis,cis-2,12,15,18,21-tetracosapentaenoyl-CoA [endoplasmic reticulum] + 1.4172e-07 prot_Q9BW60 [extracellular] → 3(S)-hydroxy-tetracosa-12,15,18,21-all-cis-tetraenoyl-CoA [endoplasmic reticulum]
   Genes: ELOVL1

745. RE3175R (reversible) (No1) (RE3175R_REVNo1)
   NADP+ [endoplasmic reticulum] + 3(S)-hydroxy-tetracosa-12,15,18,21-all-cis-tetraenoyl-CoA [endoplasmic reticulum] + 1.4172e-07 prot_Q9BW60 [extracellular] → H+ [endoplasmic reticulum] + NADPH [endoplasmic reticulum] + 3-oxo-tetracosa-12,15,18,21-all-cis-tetraenoyl-CoA [endoplasmic reticulum]
   Genes: ELOVL1

746. RE3174R (No2) (RE3174RNo2)
   0.00010288 prot_Q9BW60 [extracellular] + pmet_RE3174R [endoplasmic reticulum] → CO2 [endoplasmic reticulum] + CoA [endoplasmic reticulum] + 3-oxo-tetracosa-12,15,18,21-all-cis-tetraenoyl-CoA [endoplasmic reticulum]
   Genes: ELOVL1

747. RE3174R (No3) (RE3174RNo3)
   0.00010288 prot_Q9H5J4 [extracellular] + pmet_RE3174R [endoplasmic reticulum] → CO2 [endoplasmic reticulum] + CoA [endoplasmic reticulum] + 3-oxo-tetracosa-12,15,18,21-all-cis-tetraenoyl-CoA [endoplasmic reticulum]
   Genes: ELOVL6

748. RE3174R (No4) (RE3174RNo4)
   0.00010288 prot_Q9NXB9 [extracellular] + pmet_RE3174R [endoplasmic reticulum] → CO2 [endoplasmic reticulum] + CoA [endoplasmic reticulum] + 3-oxo-tetracosa-12,15,18,21-all-cis-tetraenoyl-CoA [endoplasmic reticulum]
   Genes: ELOVL2

749. RE3169R (reversible) (No1) (RE3169R_REVNo1)
   10,13,16,19-docosatetraenoyl-CoA [endoplasmic reticulum] + NADP+ [endoplasmic reticulum] + 1.4172e-07 prot_Q9BW60 [extracellular] → H+ [endoplasmic reticulum] + NADPH [endoplasmic reticulum] + trans,cis,cis,cis,cis-2,10,13,16,19-docosapentaenoyl-CoA [endoplasmic reticulum]
   Genes: ELOVL1

750. RE3172R (reversible) (No1) (RE3172R_REVNo1)
   H2O [endoplasmic reticulum] + trans,cis,cis,cis,cis-2,10,13,16,19-docosapentaenoyl-CoA [endoplasmic reticulum] + 1.4172e-07 prot_Q9BW60 [extracellular] → 3(S)-hydroxy-docosa-10,13,16,19-all-cis-tetraenoyl-CoA [endoplasmic reticulum]
   Genes: ELOVL1

751. RE3171R (reversible) (No1) (RE3171R_REVNo1)
   NADP+ [endoplasmic reticulum] + 3(S)-hydroxy-docosa-10,13,16,19-all-cis-tetraenoyl-CoA [endoplasmic reticulum] + 1.4172e-07 prot_Q9BW60 [extracellular] → H+ [endoplasmic reticulum] + NADPH [endoplasmic reticulum] + 3-oxo-docosa-10,13,16,19-all-cis-tetraenoyl-CoA [endoplasmic reticulum]
   Genes: ELOVL1

752. RE3170R (No2) (RE3170RNo2)
   0.00010288 prot_Q9BW60 [extracellular] + pmet_RE3170R [endoplasmic reticulum] → CO2 [endoplasmic reticulum] + CoA [endoplasmic reticulum] + 3-oxo-docosa-10,13,16,19-all-cis-tetraenoyl-CoA [endoplasmic reticulum]
   Genes: ELOVL1

753. RE3170R (No3) (RE3170RNo3)
   0.00010288 prot_Q9H5J4 [extracellular] + pmet_RE3170R [endoplasmic reticulum] → CO2 [endoplasmic reticulum] + CoA [endoplasmic reticulum] + 3-oxo-docosa-10,13,16,19-all-cis-tetraenoyl-CoA [endoplasmic reticulum]
   Genes: ELOVL6

754. RE3170R (No4) (RE3170RNo4)
   0.00010288 prot_Q9NXB9 [extracellular] + pmet_RE3170R [endoplasmic reticulum] → CO2 [endoplasmic reticulum] + CoA [endoplasmic reticulum] + 3-oxo-docosa-10,13,16,19-all-cis-tetraenoyl-CoA [endoplasmic reticulum]
   Genes: ELOVL2

755. RE3106R (reversible) (No1) (RE3106R_REVNo1)
   (8Z,11Z,14Z,17Z)-eicosatetraenoyl-CoA [endoplasmic reticulum] + NADP+ [endoplasmic reticulum] + 1.4172e-07 prot_Q9BW60 [extracellular] → H+ [endoplasmic reticulum] + NADPH [endoplasmic reticulum] + eicosa-(2E,8Z,11Z,14Z,17Z)-pentaenoyl-CoA [endoplasmic reticulum]
   Genes: ELOVL1

756. RE3113R (reversible) (No1) (RE3113R_REVNo1)
   H2O [endoplasmic reticulum] + eicosa-(2E,8Z,11Z,14Z,17Z)-pentaenoyl-CoA [endoplasmic reticulum] + 1.4172e-07 prot_Q9BW60 [extracellular] → 3(S)-hydroxy-all-cis-8,11,14,17-eicosatetraenoyl-CoA [endoplasmic reticulum]
   Genes: ELOVL1

757. RE3112R (reversible) (No1) (RE3112R_REVNo1)
   NADP+ [endoplasmic reticulum] + 3(S)-hydroxy-all-cis-8,11,14,17-eicosatetraenoyl-CoA [endoplasmic reticulum] + 1.4172e-07 prot_Q9BW60 [extracellular] → H+ [endoplasmic reticulum] + NADPH [endoplasmic reticulum] + 3-keto-eicosa-8,11,14,17-all-cis-tetraenoyl-CoA [endoplasmic reticulum]
   Genes: ELOVL1

758. RE3110R (No2) (RE3110RNo2)
   0.00010288 prot_Q9BW60 [extracellular] + pmet_RE3110R [endoplasmic reticulum] → CO2 [endoplasmic reticulum] + CoA [endoplasmic reticulum] + 3-keto-eicosa-8,11,14,17-all-cis-tetraenoyl-CoA [endoplasmic reticulum]
   Genes: ELOVL1

759. RE3110R (No3) (RE3110RNo3)
   0.00010288 prot_Q9H5J4 [extracellular] + pmet_RE3110R [endoplasmic reticulum] → CO2 [endoplasmic reticulum] + CoA [endoplasmic reticulum] + 3-keto-eicosa-8,11,14,17-all-cis-tetraenoyl-CoA [endoplasmic reticulum]
   Genes: ELOVL6

760. RE3110R (No4) (RE3110RNo4)
   0.00010288 prot_Q9NXB9 [extracellular] + pmet_RE3110R [endoplasmic reticulum] → CO2 [endoplasmic reticulum] + CoA [endoplasmic reticulum] + 3-keto-eicosa-8,11,14,17-all-cis-tetraenoyl-CoA [endoplasmic reticulum]
   Genes: ELOVL2

761. RE3120R (arm) (arm_RE3120R)
   (5Z,8Z,11Z,14Z,17Z)-eicosapentaenoyl-CoA + H+ + malonyl-CoA → pmet_RE3120R  (endoplasmic reticulum)
   Genes: ELOVL5 or ELOVL1 or ELOVL6 or ELOVL2

762. RE3120R (No1) (RE3120RNo1)
   0.00010288 prot_Q9NYP7 [extracellular] + pmet_RE3120R [endoplasmic reticulum] → CO2 [endoplasmic reticulum] + CoA [endoplasmic reticulum] + 3-oxo-docosa-7,10,13,16,19-all-cis-pentaenoyl-CoA [endoplasmic reticulum]
   Genes: ELOVL5

763. RE3121R (No1) (RE3121RNo1)
   H+ [endoplasmic reticulum] + NADPH [endoplasmic reticulum] + 3-oxo-docosa-7,10,13,16,19-all-cis-pentaenoyl-CoA [endoplasmic reticulum] + 3.8052e-06 prot_Q9BW60 [extracellular] → NADP+ [endoplasmic reticulum] + 3(S)-hydroxy-docosa-7,10,13,16,19-all-cis-pentaenoyl-CoA [endoplasmic reticulum]
   Genes: ELOVL1

764. RE3122R (No1) (RE3122RNo1)
   3(S)-hydroxy-docosa-7,10,13,16,19-all-cis-pentaenoyl-CoA [endoplasmic reticulum] + 1.4172e-07 prot_Q9BW60 [extracellular] → H2O [endoplasmic reticulum] + 2-trans-7,10,13,16,19-all-cis-docosahexaenoyl-CoA [endoplasmic reticulum]
   Genes: ELOVL1

765. RE3119R (No1) (RE3119RNo1)
   H+ [endoplasmic reticulum] + NADPH [endoplasmic reticulum] + 2-trans-7,10,13,16,19-all-cis-docosahexaenoyl-CoA [endoplasmic reticulum] + 3.8052e-06 prot_Q9BW60 [extracellular] → (7Z,10Z,13Z,16Z,19Z)-docosapentaenoyl-CoA [endoplasmic reticulum] + NADP+ [endoplasmic reticulum]
   Genes: ELOVL1

766. RE3119R (reversible) (No1) (RE3119R_REVNo1)
   (7Z,10Z,13Z,16Z,19Z)-docosapentaenoyl-CoA [endoplasmic reticulum] + NADP+ [endoplasmic reticulum] + 1.4172e-07 prot_Q9BW60 [extracellular] → H+ [endoplasmic reticulum] + NADPH [endoplasmic reticulum] + 2-trans-7,10,13,16,19-all-cis-docosahexaenoyl-CoA [endoplasmic reticulum]
   Genes: ELOVL1

767. RE3122R (reversible) (No1) (RE3122R_REVNo1)
   H2O [endoplasmic reticulum] + 2-trans-7,10,13,16,19-all-cis-docosahexaenoyl-CoA [endoplasmic reticulum] + 1.4172e-07 prot_Q9BW60 [extracellular] → 3(S)-hydroxy-docosa-7,10,13,16,19-all-cis-pentaenoyl-CoA [endoplasmic reticulum]
   Genes: ELOVL1

768. RE3121R (reversible) (No1) (RE3121R_REVNo1)
   NADP+ [endoplasmic reticulum] + 3(S)-hydroxy-docosa-7,10,13,16,19-all-cis-pentaenoyl-CoA [endoplasmic reticulum] + 1.4172e-07 prot_Q9BW60 [extracellular] → H+ [endoplasmic reticulum] + NADPH [endoplasmic reticulum] + 3-oxo-docosa-7,10,13,16,19-all-cis-pentaenoyl-CoA [endoplasmic reticulum]
   Genes: ELOVL1

769. RE3120R (No2) (RE3120RNo2)
   0.00010288 prot_Q9BW60 [extracellular] + pmet_RE3120R [endoplasmic reticulum] → CO2 [endoplasmic reticulum] + CoA [endoplasmic reticulum] + 3-oxo-docosa-7,10,13,16,19-all-cis-pentaenoyl-CoA [endoplasmic reticulum]
   Genes: ELOVL1

770. RE3120R (No3) (RE3120RNo3)
   0.00010288 prot_Q9H5J4 [extracellular] + pmet_RE3120R [endoplasmic reticulum] → CO2 [endoplasmic reticulum] + CoA [endoplasmic reticulum] + 3-oxo-docosa-7,10,13,16,19-all-cis-pentaenoyl-CoA [endoplasmic reticulum]
   Genes: ELOVL6

771. RE3120R (No4) (RE3120RNo4)
   0.00010288 prot_Q9NXB9 [extracellular] + pmet_RE3120R [endoplasmic reticulum] → CO2 [endoplasmic reticulum] + CoA [endoplasmic reticulum] + 3-oxo-docosa-7,10,13,16,19-all-cis-pentaenoyl-CoA [endoplasmic reticulum]
   Genes: ELOVL2

772. RE3161R (arm) (arm_RE3161R)
   H+ + linoleoyl-CoA + malonyl-CoA → pmet_RE3161R  (endoplasmic reticulum)
   Genes: ELOVL5 or ELOVL1 or ELOVL6 or ELOVL2

773. RE3161R (No1) (RE3161RNo1)
   0.00010288 prot_Q9NYP7 [extracellular] + pmet_RE3161R [endoplasmic reticulum] → CO2 [endoplasmic reticulum] + CoA [endoplasmic reticulum] + 3-oxoeicosa-cis,cis-11,14-dienoyl-CoA [endoplasmic reticulum]
   Genes: ELOVL5

774. RE3162R (No1) (RE3162RNo1)
   H+ [endoplasmic reticulum] + NADPH [endoplasmic reticulum] + 3-oxoeicosa-cis,cis-11,14-dienoyl-CoA [endoplasmic reticulum] + 3.8052e-06 prot_Q9BW60 [extracellular] → NADP+ [endoplasmic reticulum] + (3S)-hydroxy-eicosa-cis,cis-11,14-dienoyl-CoA [endoplasmic reticulum]
   Genes: ELOVL1

775. RE3163R (No1) (RE3163RNo1)
   (3S)-hydroxy-eicosa-cis,cis-11,14-dienoyl-CoA [endoplasmic reticulum] + 1.4172e-07 prot_Q9BW60 [extracellular] → H2O [endoplasmic reticulum] + trans,cis,cis-2,11,14-eicosatrienoyl-CoA [endoplasmic reticulum]
   Genes: ELOVL1

776. RE3164R (No1) (RE3164RNo1)
   H+ [endoplasmic reticulum] + NADPH [endoplasmic reticulum] + trans,cis,cis-2,11,14-eicosatrienoyl-CoA [endoplasmic reticulum] + 3.8052e-06 prot_Q9BW60 [extracellular] → (11Z,14Z)-eicosadienoyl-CoA [endoplasmic reticulum] + NADP+ [endoplasmic reticulum]
   Genes: ELOVL1

777. RE3164R (reversible) (No1) (RE3164R_REVNo1)
   (11Z,14Z)-eicosadienoyl-CoA [endoplasmic reticulum] + NADP+ [endoplasmic reticulum] + 1.4172e-07 prot_Q9BW60 [extracellular] → H+ [endoplasmic reticulum] + NADPH [endoplasmic reticulum] + trans,cis,cis-2,11,14-eicosatrienoyl-CoA [endoplasmic reticulum]
   Genes: ELOVL1

778. RE3163R (reversible) (No1) (RE3163R_REVNo1)
   H2O [endoplasmic reticulum] + trans,cis,cis-2,11,14-eicosatrienoyl-CoA [endoplasmic reticulum] + 1.4172e-07 prot_Q9BW60 [extracellular] → (3S)-hydroxy-eicosa-cis,cis-11,14-dienoyl-CoA [endoplasmic reticulum]
   Genes: ELOVL1

779. RE3162R (reversible) (No1) (RE3162R_REVNo1)
   NADP+ [endoplasmic reticulum] + (3S)-hydroxy-eicosa-cis,cis-11,14-dienoyl-CoA [endoplasmic reticulum] + 1.4172e-07 prot_Q9BW60 [extracellular] → H+ [endoplasmic reticulum] + NADPH [endoplasmic reticulum] + 3-oxoeicosa-cis,cis-11,14-dienoyl-CoA [endoplasmic reticulum]
   Genes: ELOVL1

780. RE3161R (No2) (RE3161RNo2)
   0.00010288 prot_Q9BW60 [extracellular] + pmet_RE3161R [endoplasmic reticulum] → CO2 [endoplasmic reticulum] + CoA [endoplasmic reticulum] + 3-oxoeicosa-cis,cis-11,14-dienoyl-CoA [endoplasmic reticulum]
   Genes: ELOVL1

781. RE3161R (No3) (RE3161RNo3)
   0.00010288 prot_Q9H5J4 [extracellular] + pmet_RE3161R [endoplasmic reticulum] → CO2 [endoplasmic reticulum] + CoA [endoplasmic reticulum] + 3-oxoeicosa-cis,cis-11,14-dienoyl-CoA [endoplasmic reticulum]
   Genes: ELOVL6

782. RE3161R (No4) (RE3161RNo4)
   0.00010288 prot_Q9NXB9 [extracellular] + pmet_RE3161R [endoplasmic reticulum] → CO2 [endoplasmic reticulum] + CoA [endoplasmic reticulum] + 3-oxoeicosa-cis,cis-11,14-dienoyl-CoA [endoplasmic reticulum]
   Genes: ELOVL2

783. RE3165R (arm) (arm_RE3165R)
   dihomo-gamma-linolenoyl-CoA + H+ + malonyl-CoA → pmet_RE3165R  (endoplasmic reticulum)
   Genes: ELOVL5 or ELOVL1 or ELOVL6 or ELOVL2

784. RE3165R (No1) (RE3165RNo1)
   0.00010288 prot_Q9NYP7 [extracellular] + pmet_RE3165R [endoplasmic reticulum] → CO2 [endoplasmic reticulum] + CoA [endoplasmic reticulum] + 3-oxo-docosa-cis,cis,cis-10,13,16-trienoyl-CoA [endoplasmic reticulum]
   Genes: ELOVL5

785. RE3166R (No1) (RE3166RNo1)
   H+ [endoplasmic reticulum] + NADPH [endoplasmic reticulum] + 3-oxo-docosa-cis,cis,cis-10,13,16-trienoyl-CoA [endoplasmic reticulum] + 3.8052e-06 prot_Q9BW60 [extracellular] → NADP+ [endoplasmic reticulum] + 3(S)-hydroxy-10,13,16-all-cis-docosatrienoyl-CoA [endoplasmic reticulum]
   Genes: ELOVL1

786. RE3167R (No1) (RE3167RNo1)
   3(S)-hydroxy-10,13,16-all-cis-docosatrienoyl-CoA [endoplasmic reticulum] + 1.4172e-07 prot_Q9BW60 [extracellular] → H2O [endoplasmic reticulum] + trans,cis,cis,cis-2,10,13,16-docosatetraenoyl-CoA [endoplasmic reticulum]
   Genes: ELOVL1

787. RE3168R (No1) (RE3168RNo1)
   H+ [endoplasmic reticulum] + NADPH [endoplasmic reticulum] + trans,cis,cis,cis-2,10,13,16-docosatetraenoyl-CoA [endoplasmic reticulum] + 3.8052e-06 prot_Q9BW60 [extracellular] → 10,13,16-docosatrienoyl-CoA [endoplasmic reticulum] + NADP+ [endoplasmic reticulum]
   Genes: ELOVL1

788. RE3168R (reversible) (No1) (RE3168R_REVNo1)
   10,13,16-docosatrienoyl-CoA [endoplasmic reticulum] + NADP+ [endoplasmic reticulum] + 1.4172e-07 prot_Q9BW60 [extracellular] → H+ [endoplasmic reticulum] + NADPH [endoplasmic reticulum] + trans,cis,cis,cis-2,10,13,16-docosatetraenoyl-CoA [endoplasmic reticulum]
   Genes: ELOVL1

789. RE3167R (reversible) (No1) (RE3167R_REVNo1)
   H2O [endoplasmic reticulum] + trans,cis,cis,cis-2,10,13,16-docosatetraenoyl-CoA [endoplasmic reticulum] + 1.4172e-07 prot_Q9BW60 [extracellular] → 3(S)-hydroxy-10,13,16-all-cis-docosatrienoyl-CoA [endoplasmic reticulum]
   Genes: ELOVL1

790. RE3166R (reversible) (No1) (RE3166R_REVNo1)
   NADP+ [endoplasmic reticulum] + 3(S)-hydroxy-10,13,16-all-cis-docosatrienoyl-CoA [endoplasmic reticulum] + 1.4172e-07 prot_Q9BW60 [extracellular] → H+ [endoplasmic reticulum] + NADPH [endoplasmic reticulum] + 3-oxo-docosa-cis,cis,cis-10,13,16-trienoyl-CoA [endoplasmic reticulum]
   Genes: ELOVL1

791. RE3165R (No2) (RE3165RNo2)
   0.00010288 prot_Q9BW60 [extracellular] + pmet_RE3165R [endoplasmic reticulum] → CO2 [endoplasmic reticulum] + CoA [endoplasmic reticulum] + 3-oxo-docosa-cis,cis,cis-10,13,16-trienoyl-CoA [endoplasmic reticulum]
   Genes: ELOVL1

792. RE3165R (No3) (RE3165RNo3)
   0.00010288 prot_Q9H5J4 [extracellular] + pmet_RE3165R [endoplasmic reticulum] → CO2 [endoplasmic reticulum] + CoA [endoplasmic reticulum] + 3-oxo-docosa-cis,cis,cis-10,13,16-trienoyl-CoA [endoplasmic reticulum]
   Genes: ELOVL6

793. RE3165R (No4) (RE3165RNo4)
   0.00010288 prot_Q9NXB9 [extracellular] + pmet_RE3165R [endoplasmic reticulum] → CO2 [endoplasmic reticulum] + CoA [endoplasmic reticulum] + 3-oxo-docosa-cis,cis,cis-10,13,16-trienoyl-CoA [endoplasmic reticulum]
   Genes: ELOVL2

794. Absorption Or Uptake of 13-Docosenoic Acid into Cells (arm) (arm_DOCO13EFATP)
   ATP [cytosol] + cis-erucic acid [extracellular] + CoA [cytosol] → pmet_DOCO13EFATP [cytosol]
   Genes: SLC27A1 or SLC27A4

795. Absorption Or Uptake of 13-Docosenoic Acid into Cells (No1) (DOCO13EFATPNo1)
   4.6296e-05 prot_Q6PCB7 [extracellular] + pmet_DOCO13EFATP [cytosol] → AMP [cytosol] + PPi [cytosol] + 13-Docosenoyl Coenzyme A [cytosol]
   Genes: SLC27A1

796. Absorption Or Uptake of 13-Docosenoic Acid into Cells (No2) (DOCO13EFATPNo2)
   4.6296e-05 prot_Q6P1M0 [extracellular] + pmet_DOCO13EFATP [cytosol] → AMP [cytosol] + PPi [cytosol] + 13-Docosenoyl Coenzyme A [cytosol]
   Genes: SLC27A4

797. Fatty Acid Beta Oxidation (C10:1->C8:0), Peroxisomal (No1) (FAOXC101C8xNo1)
   (2E)-decenoyl-CoA [peroxisome] + CoA [peroxisome] + H2O [peroxisome] + NAD+ [peroxisome] + 1.5288e-07 prot_Q08426 [extracellular] + 1.5288e-07 prot_P09110 [extracellular] + 1.5288e-07 prot_P51659 [extracellular] → acetyl-CoA [peroxisome] + H+ [peroxisome] + NADH [peroxisome] + octanoyl-CoA [peroxisome]
   Genes: ACAA1 and EHHADH and HSD17B4

798. Fatty Acid Beta Xoidation (C12:1->C10), Peroxisomal (No1) (FAOXC121C10xNo1)
   (2E)-dodecenoyl-CoA [peroxisome] + CoA [peroxisome] + H2O [peroxisome] + NAD+ [peroxisome] + 1.5288e-07 prot_Q08426 [extracellular] + 1.5288e-07 prot_P09110 [extracellular] + 1.5288e-07 prot_P51659 [extracellular] → acetyl-CoA [peroxisome] + decanoyl-CoA [peroxisome] + H+ [peroxisome] + NADH [peroxisome]
   Genes: ACAA1 and EHHADH and HSD17B4

799. Fatty Acid Beta Oxidation (C15Br->C13Br), Peroxisomal (No1) (FAOXC15BRC13BRxNo1)
   CoA [peroxisome] + H2O [peroxisome] + NAD+ [peroxisome] + O2 [peroxisome] + Pristanoyl Coenzyme A [peroxisome] + 1.5288e-07 prot_O15254 [extracellular] + 1.5288e-07 prot_Q08426 [extracellular] + 1.5288e-07 prot_P09110 [extracellular] + 1.5288e-07 prot_P51659 [extracellular] → 4,8,12-trimethyltridecanoyl-CoA [peroxisome] + H+ [peroxisome] + H2O2 [peroxisome] + NADH [peroxisome] + propanoyl-CoA [peroxisome]
   Genes: ACAA1 and ACOX3 and EHHADH and HSD17B4

800. Fatty Acid Beta Oxidation (C13Br->C11Br), Peroxisomal (No1) (FAOXC13BRC11BRxNo1)
   4,8,12-trimethyltridecanoyl-CoA [peroxisome] + CoA [peroxisome] + H2O [peroxisome] + NAD+ [peroxisome] + O2 [peroxisome] + 1.5288e-07 prot_O15254 [extracellular] + 1.5288e-07 prot_Q08426 [extracellular] + 1.5288e-07 prot_P09110 [extracellular] + 1.5288e-07 prot_P51659 [extracellular] → acetyl-CoA [peroxisome] + H+ [peroxisome] + H2O2 [peroxisome] + NADH [peroxisome] + 2,6,10-Trimethyl Undecanoyl Coenzyme A [peroxisome]
   Genes: ACAA1 and ACOX3 and EHHADH and HSD17B4

801. Fatty Acid Beta Oxidation (C11Br->C9Br), Peroxisomal (No1) (FAOXC11BRC9BRxNo1)
   CoA [peroxisome] + H+ [peroxisome] + H2O [peroxisome] + NAD+ [peroxisome] + O2 [peroxisome] + 2,6,10-Trimethyl Undecanoyl Coenzyme A [peroxisome] + 1.5288e-07 prot_O15254 [extracellular] + 1.5288e-07 prot_Q08426 [extracellular] + 1.5288e-07 prot_P09110 [extracellular] + 1.5288e-07 prot_P51659 [extracellular] → H2O2 [peroxisome] + NADH [peroxisome] + propanoyl-CoA [peroxisome] + 4,8 Dimethylnonanoyl Coenzyme A [peroxisome]
   Genes: ACAA1 and ACOX3 and EHHADH and HSD17B4

802. Fatty Acid Alpha Oxidation (2-Hydroxyphytanoyl Coenzyme A) (NADP), Peroxisomal (No1) (FAOXC15NADPxNo1)
   2-hydroxyphytanoyl-CoA [peroxisome] + H2O [peroxisome] + NADP+ [peroxisome] + 7.4873e-05 prot_P51648 [extracellular] + 7.4873e-05 prot_Q9UJ83 [extracellular] → formyl-CoA [peroxisome] + 2 H+ [peroxisome] + NADPH [peroxisome] + pristanic acid [peroxisome]
   Genes: ALDH3A2 and HACL1

803. RE3072X (reversible) (No1) (RE3072X_REVNo1)
   2(S)-pristanal [peroxisome] + formyl-CoA [peroxisome] + 2.0576e-06 prot_Q9UJ83 [extracellular] → 3(S)-2-Hydroxyphytanoyl Coenzyme A [peroxisome]
   Genes: HACL1

804. RE3072X (No1) (RE3072XNo1)
   3(S)-2-Hydroxyphytanoyl Coenzyme A [peroxisome] + 2.0576e-06 prot_Q9UJ83 [extracellular] → 2(S)-pristanal [peroxisome] + formyl-CoA [peroxisome]
   Genes: HACL1

805. Fatty Acid Alpha Oxidation (2-Hydroxyphytanoyl Coenzyme A) (NAD), Peroxisomal (No1) (FAOXC15NADxNo1)
   2-hydroxyphytanoyl-CoA [peroxisome] + H2O [peroxisome] + NAD+ [peroxisome] + 7.9365e-05 prot_P51648 [extracellular] + 7.9365e-05 prot_Q9UJ83 [extracellular] → formyl-CoA [peroxisome] + 2 H+ [peroxisome] + NADH [peroxisome] + pristanic acid [peroxisome]
   Genes: ALDH3A2 and HACL1

806. Fatty Acid Beta Oxidation (C17->C15), Mitochondrial (No1) (FAOXC17C15mNo1)
   CoA [mitochondria] + FAD [mitochondria] + H2O [mitochondria] + heptadecanoyl-CoA [mitochondria] + NAD+ [mitochondria] + 6.825e-06 prot_P49748 [extracellular] + 6.825e-06 prot_P40939 [extracellular] + 6.825e-06 prot_P55084 [extracellular] → acetyl-CoA [mitochondria] + FADH2 [mitochondria] + H+ [mitochondria] + NADH [mitochondria] + pentadecanoyl-CoA [mitochondria]
   Genes: ACADVL and HADHA and HADHB

807. Beta Oxidation of Long Chain Fatty Acid (Odd Chain) (arm) (arm_FAOXC150m)
   6 CoA + 6 FAD + 6 H2O + 6 NAD+ + pentadecanoyl-CoA → pmet_FAOXC150m  (mitochondria)
   Genes: ACADM or ACADS

808. Beta Oxidation of Long Chain Fatty Acid (Odd Chain) (No1) (FAOXC150mNo1)
   1.4468e-05 prot_P11310 [extracellular] + pmet_FAOXC150m [mitochondria] → 6 acetyl-CoA [mitochondria] + 6 FADH2 [mitochondria] + 6 H+ [mitochondria] + 6 NADH [mitochondria] + propanoyl-CoA [mitochondria]
   Genes: ACADM

809. Beta Oxidation of Long Chain Fatty Acid (Odd Chain) (No2) (FAOXC150mNo2)
   6.825e-06 prot_P16219 [extracellular] + pmet_FAOXC150m [mitochondria] → 6 acetyl-CoA [mitochondria] + 6 FADH2 [mitochondria] + 6 H+ [mitochondria] + 6 NADH [mitochondria] + propanoyl-CoA [mitochondria]
   Genes: ACADS

810. Fatty Acid Beta Oxidation (C15->C13), Mitochondrial (No1) (FAOXC15C13mNo1)
   CoA [mitochondria] + FAD [mitochondria] + H2O [mitochondria] + NAD+ [mitochondria] + pentadecanoyl-CoA [mitochondria] + 6.825e-06 prot_P49748 [extracellular] + 6.825e-06 prot_P40939 [extracellular] + 6.825e-06 prot_P55084 [extracellular] → acetyl-CoA [mitochondria] + FADH2 [mitochondria] + H+ [mitochondria] + NADH [mitochondria] + Tridecanoyl Coenzyme A [mitochondria]
   Genes: ACADVL and HADHA and HADHB

811. Fatty Acid Beta Oxidation (C13->C11), Mitochondrial (No1) (FAOXC13C11mNo1)
   CoA [mitochondria] + FAD [mitochondria] + H2O [mitochondria] + NAD+ [mitochondria] + Tridecanoyl Coenzyme A [mitochondria] + 6.825e-06 prot_P49748 [extracellular] + 6.825e-06 prot_P40939 [extracellular] + 6.825e-06 prot_P55084 [extracellular] → acetyl-CoA [mitochondria] + FADH2 [mitochondria] + H+ [mitochondria] + NADH [mitochondria] + Undecanoyl Coenzyme A [mitochondria]
   Genes: ACADVL and HADHA and HADHB

812. Fatty Acid Beta Oxidation (C11->C9), Mitochondrial (No1) (FAOXC11C9mNo1)
   CoA [mitochondria] + FAD [mitochondria] + H2O [mitochondria] + NAD+ [mitochondria] + Undecanoyl Coenzyme A [mitochondria] + 1.5288e-07 prot_P11310 [extracellular] + 1.5288e-07 prot_P30084 [extracellular] + 1.5288e-07 prot_Q16836 [extracellular] + 1.5288e-07 prot_P42765 [extracellular] → acetyl-CoA [mitochondria] + FADH2 [mitochondria] + H+ [mitochondria] + NADH [mitochondria] + Nonanoyl Coenzyme A [mitochondria]
   Genes: ACADM and ECHS1 and HADH and ACAA2

813. Fatty Acid Beta Oxidation (C9->C7), Mitochondrial (No1) (FAOXC9C7mNo1)
   CoA [mitochondria] + FAD [mitochondria] + H2O [mitochondria] + NAD+ [mitochondria] + Nonanoyl Coenzyme A [mitochondria] + 1.5288e-07 prot_P11310 [extracellular] + 1.5288e-07 prot_P30084 [extracellular] + 1.5288e-07 prot_Q16836 [extracellular] + 1.5288e-07 prot_P42765 [extracellular] → acetyl-CoA [mitochondria] + FADH2 [mitochondria] + H+ [mitochondria] + NADH [mitochondria] + Heptanoyl Coenzyme A [mitochondria]
   Genes: ACADM and ECHS1 and HADH and ACAA2

814. Fatty Acid Beta Oxidation (C7->C5), Mitochondrial (No1) (FAOXC7C5mNo1)
   CoA [mitochondria] + FAD [mitochondria] + H2O [mitochondria] + NAD+ [mitochondria] + Heptanoyl Coenzyme A [mitochondria] + 1.5288e-07 prot_P11310 [extracellular] + 1.5288e-07 prot_P30084 [extracellular] + 1.5288e-07 prot_Q16836 [extracellular] + 1.5288e-07 prot_P42765 [extracellular] → acetyl-CoA [mitochondria] + FADH2 [mitochondria] + H+ [mitochondria] + NADH [mitochondria] + Pentanoyl Coenzyme A [mitochondria]
   Genes: ACADM and ECHS1 and HADH and ACAA2

815. Fatty Acid Beta Oxidation (C5->C3), Mitochondrial (No1) (FAOXC5C3xNo1)
   CoA [mitochondria] + FAD [mitochondria] + H2O [mitochondria] + NAD+ [mitochondria] + Pentanoyl Coenzyme A [mitochondria] + 1.5288e-07 prot_P16219 [extracellular] + 1.5288e-07 prot_P30084 [extracellular] + 1.5288e-07 prot_Q16836 [extracellular] + 1.5288e-07 prot_P42765 [extracellular] → acetyl-CoA [mitochondria] + FADH2 [mitochondria] + H+ [mitochondria] + NADH [mitochondria] + propanoyl-CoA [mitochondria]
   Genes: ACADS and ECHS1 and HADH and ACAA2

816. Fatty Acid Beta Oxidation (C18:2->C16:2), Mitochondrial (No1) (FAOXC182C162mNo1)
   CoA [mitochondria] + FAD [mitochondria] + H2O [mitochondria] + linoleoyl-CoA [mitochondria] + NAD+ [mitochondria] + 6.825e-06 prot_P49748 [extracellular] + 6.825e-06 prot_P40939 [extracellular] + 6.825e-06 prot_P55084 [extracellular] → acetyl-CoA [mitochondria] + FADH2 [mitochondria] + H+ [mitochondria] + NADH [mitochondria] + 7,10-Hexadecadienoyl Coenzyme A [mitochondria]
   Genes: ACADVL and HADHA and HADHB

817. Fatty Acid Beta Oxidation (C16:2->C14:2), Mitochondrial (No1) (FAOXC162C142mNo1)
   CoA [mitochondria] + FAD [mitochondria] + H2O [mitochondria] + NAD+ [mitochondria] + 7,10-Hexadecadienoyl Coenzyme A [mitochondria] + 6.825e-06 prot_P49748 [extracellular] + 6.825e-06 prot_P40939 [extracellular] + 6.825e-06 prot_P55084 [extracellular] → acetyl-CoA [mitochondria] + FADH2 [mitochondria] + H+ [mitochondria] + NADH [mitochondria] + 5,8-Tetradecadienoyl Coenzyme A [mitochondria]
   Genes: ACADVL and HADHA and HADHB

818. Fatty Acid Beta Oxidation (C18:2->C18:2Oh), Mitochondrial (No1) (FAOXC182C182OHmNo1)
   FAD [mitochondria] + H2O [mitochondria] + linoleoyl-CoA [mitochondria] + 2.3837e-06 prot_P49748 [extracellular] + 2.3837e-06 prot_P40939 [extracellular] → FADH2 [mitochondria] + 3-Hydroxyoctadecadienoyl Coenzyme A [mitochondria]
   Genes: ACADVL and HADHA

819. Fatty Acid Beta Oxidation (C22:5->C22:6), Mitochondrial (No1) (FAOXC225C226mNo1)
   (4Z,7Z,10Z,13Z,16Z)-docosapentaenoyl-CoA [mitochondria] + FAD [mitochondria] + 6.825e-06 prot_P49748 [extracellular] → FADH2 [mitochondria] + 2,4,7,10,13,16-Docosahexenoyl Coenzyme A [mitochondria]
   Genes: ACADVL

820. Fatty Acid Beta Oxidation (C22:6->C22:5), Mitochondrial (No1) (FAOXC226C225mNo1)
   H+ [mitochondria] + NADPH [mitochondria] + 2,4,7,10,13,16-Docosahexenoyl Coenzyme A [mitochondria] + 2.924e-05 prot_Q16698 [extracellular] → NADP+ [mitochondria] + 3,7,10,13,16-Docosapentenoyl Coenzyme A [mitochondria]
   Genes: DECR1

821. Isomerization (C22:5), Mitochondrial (No1) (FAOXC225mNo1)
   3,7,10,13,16-Docosapentenoyl Coenzyme A [mitochondria] + 1.0175e-05 prot_P42126 [extracellular] → 2,7,10,13,16-Docosapentenoyl Coenzyme A [mitochondria]
   Genes: ECI1

822. Fatty Acid Beta Oxidation (C22:5->C20:4), Mitochondrial (No1) (FAOXC225C204mNo1)
   CoA [mitochondria] + H2O [mitochondria] + NAD+ [mitochondria] + 2,7,10,13,16-Docosapentenoyl Coenzyme A [mitochondria] + 1.8769e-05 prot_P40939 [extracellular] + 1.8769e-05 prot_P55084 [extracellular] → acetyl-CoA [mitochondria] + H+ [mitochondria] + NADH [mitochondria] + 5,8,11,14-Eicosatetraenoyl Coenzyme A [mitochondria]
   Genes: HADHA and HADHB

823. Fatty Acid Beta Oxidation (C20:4->C18:4), Mitochondrial (No1) (FAOXC204C184mNo1)
   CoA [mitochondria] + FAD [mitochondria] + H2O [mitochondria] + NAD+ [mitochondria] + 5,8,11,14-Eicosatetraenoyl Coenzyme A [mitochondria] + 6.825e-06 prot_P49748 [extracellular] + 6.825e-06 prot_P40939 [extracellular] + 6.825e-06 prot_P55084 [extracellular] → acetyl-CoA [mitochondria] + FADH2 [mitochondria] + H+ [mitochondria] + NADH [mitochondria] + 3,6,9,12-Octadecatetraenoyl Coenzyme A [mitochondria]
   Genes: ACADVL and HADHA and HADHB

824. Isomerization of (C18:4), Mitochondrial (No1) (FAOXC184mNo1)
   3,6,9,12-Octadecatetraenoyl Coenzyme A [mitochondria] + 1.0175e-05 prot_P42126 [extracellular] → 2,6,9,12-Octadecatetraenoyl Coenzyme A [mitochondria]
   Genes: ECI1